Pathway: Carbon metabolism - Coxiella burnetii CbuK_Q154
KEGG pathway cbc01200
Organism: Coxiella burnetii CbuK_Q154 (Prokaryotes > Bacteria > other Gammaproteobacteria > Coxiella)
Genes are placed on KEGG's reference pathway by orthology. The organism may not use every step.
Class: Pathway map

Carbon metabolism is the most basic aspect of life. This map presents an overall view of central carbon metabolism, where the number of carbons is shown for each compound denoted by a circle, excluding a cofactor (CoA, CoM, THF, or THMPT) that is replaced by an asterisk. The map contains carbon utilization pathways of glycolysis (map00010), pentose phosphate pathway (map00030), and citrate cycle (map00020), and six known carbon fixation pathways (map00710 and map00720) as well as some pathways of methane metabolism (map00680). The six carbon fixation pathways are: (1) reductive pentose phosphate cycle (Calvin cycle) in plants and cyanobacteria that perform oxygenic photosynthesis, (2) reductive citrate cycle in photosynthetic green sulfur bacteria and some chemolithoautotrophs, (3) 3-hydroxypropionate bi-cycle in photosynthetic green nonsulfur bacteria, two variants of 4-hydroxybutyrate pathways in Crenarchaeota called (4) hydroxypropionate-hydroxybutyrate cycle and (5) dicarboxylate-hydroxybutyrate cycle, and (6) reductive acetyl-CoA pathway in methanogenic bacteria.

Citrate cycle (TCA cycle, Krebs cycle) (module M00009, complete in this genome)
(1) Acetyl-CoA + Oxaloacetate <=> Citrate. Citrate + CoA <=> Acetyl-CoA + H2O + Oxaloacetate (R00351, EC 2.3.3.1, 2.3.3.5). Catalysed by citrate synthase: gltA (CbuK_1483); 2-methylcitrate synthase: prpC (CbuK_0642).
(2) Citrate => Isocitrate. Citrate <=> cis-Aconitate + H2O (R01325, EC 4.2.1.3). Catalysed by aconitate hydratase A / 2-methylisocitrate dehydratase: acnA (CbuK_0289). Then: Isocitrate <=> cis-Aconitate + H2O (R01900, EC 4.2.1.3). Catalysed by aconitate hydratase A / 2-methylisocitrate dehydratase: acnA. Alternatively: Citrate <=> Isocitrate (R01324, EC 4.2.1.3). Catalysed by aconitate hydratase A / 2-methylisocitrate dehydratase: acnA.
(3) Isocitrate => 2-Oxoglutarate. Isocitrate + NADP+ <=> Oxalosuccinate + NADPH + H+ (R01899, EC 1.1.1.42). Catalysed by isocitrate dehydrogenase: icd (CbuK_1064). Then: Oxalosuccinate <=> 2-Oxoglutarate + CO2 (R00268, EC 1.1.1.42). Catalysed by isocitrate dehydrogenase: icd. Alternatively: Isocitrate + NADP+ <=> 2-Oxoglutarate + CO2 + NADPH + H+ (R00267, EC 1.1.1.42). Catalysed by isocitrate dehydrogenase: icd.
(4) 2-Oxoglutarate + Enzyme N6-(lipoyl)lysine => [Dihydrolipoyllysine-residue succinyltransferase] S-succinyldihydrolipoyllysine. 2-Oxoglutarate + Thiamin diphosphate <=> 3-Carboxy-1-hydroxypropyl-ThPP + CO2 (R00621, EC 1.2.4.2). Catalysed by 2-oxoglutarate dehydrogenase E1 component: sucA (CbuK_1471). Then: 3-Carboxy-1-hydroxypropyl-ThPP + Enzyme N6-(lipoyl)lysine <=> [Dihydrolipoyllysine-residue succinyltransferase] S-succinyldihydrolipoyllysine + Thiamin diphosphate (R03316, EC 1.2.4.2). Catalysed by 2-oxoglutarate dehydrogenase E1 component: sucA. Alternatively: 2-Oxoglutarate + Enzyme N6-(lipoyl)lysine <=> [Dihydrolipoyllysine-residue succinyltransferase] S-succinyldihydrolipoyllysine + CO2 (R01700, EC 1.2.4.2). Catalysed by 2-oxoglutarate dehydrogenase E1 component: sucA.
(5) [Dihydrolipoyllysine-residue succinyltransferase] S-succinyldihydrolipoyllysine => Succinyl-CoA + Enzyme N6-(dihydrolipoyl)lysine. Succinyl-CoA + Enzyme N6-(dihydrolipoyl)lysine <=> CoA + [Dihydrolipoyllysine-residue succinyltransferase] S-succinyldihydrolipoyllysine (R02570, EC 2.3.1.61). Catalysed by 2-oxoglutarate dehydrogenase E2 component (dihydrolipoamide succinyltransferase): sucB (CbuK_1470).
(6) Enzyme N6-(dihydrolipoyl)lysine => Enzyme N6-(lipoyl)lysine. Enzyme N6-(dihydrolipoyl)lysine + NAD+ <=> Enzyme N6-(lipoyl)lysine + NADH + H+ (R07618, EC 1.8.1.4). Catalysed by dihydrolipoyl dehydrogenase: lpdA (CbuK_1396).
(7) Succinyl-CoA <=> Succinate. ATP + Succinate + CoA <=> ADP + Orthophosphate + Succinyl-CoA (R00405, EC 6.2.1.5). Catalysed by succinyl-CoA synthetase alpha subunit: sucD (CbuK_1468); succinyl-CoA synthetase beta subunit: sucC (CbuK_1469).
(8) Succinate <=> Fumarate. Quinone + Succinate <=> Hydroquinone + Fumarate (R02164, EC 1.3.5.1). Catalysed by succinate dehydrogenase flavoprotein subunit: sdhA (CbuK_1473); succinate dehydrogenase iron-sulfur subunit: sdhB (CbuK_1472); succinate dehydrogenase cytochrome b subunit: sdhC (CbuK_1475); succinate dehydrogenase membrane anchor subunit: sdhD (CbuK_1474).
(9) Fumarate <=> (S)-Malate. (S)-Malate <=> Fumarate + H2O (R01082, EC 4.2.1.2). Catalysed by fumarate hydratase, class II: fumC (CbuK_0965).
(10) (S)-Malate <=> Oxaloacetate. (S)-Malate + NAD+ <=> Oxaloacetate + NADH + H+ (R00342, EC 1.1.1.37). Catalysed by malate dehydrogenase: mdh (CbuK_1102).

Glycolysis, core module involving three-carbon compounds (module M00002, complete in this genome)
(1) Glycerone phosphate <=> D-Glyceraldehyde 3-phosphate. D-Glyceraldehyde 3-phosphate <=> Glycerone phosphate (R01015, EC 5.3.1.1). Catalysed by triosephosphate isomerase (TIM): tpiA (CbuK_0582).
(2) D-Glyceraldehyde 3-phosphate <=> 3-Phospho-D-glyceroyl phosphate. D-Glyceraldehyde 3-phosphate + Orthophosphate + NAD+ <=> 3-Phospho-D-glyceroyl phosphate + NADH + H+ (R01061, EC 1.2.1.12). Catalysed by glyceraldehyde 3-phosphate dehydrogenase (phosphorylating): gap (CbuK_0073).
(3) 3-Phospho-D-glyceroyl phosphate <=> 3-Phospho-D-glycerate. ATP + 3-Phospho-D-glycerate <=> ADP + 3-Phospho-D-glyceroyl phosphate (R01512, EC 2.7.2.3). Catalysed by phosphoglycerate kinase: pgk (CbuK_0074).
(4) 3-Phospho-D-glycerate <=> 2-Phospho-D-glycerate. 2-Phospho-D-glycerate <=> 3-Phospho-D-glycerate (R01518, EC 5.4.2.12). Catalysed by 2,3-bisphosphoglycerate-independent phosphoglycerate mutase: gpmI (CbuK_1762).
(5) 2-Phospho-D-glycerate <=> Phosphoenolpyruvate. 2-Phospho-D-glycerate <=> Phosphoenolpyruvate + H2O (R00658, EC 4.2.1.11). Catalysed by enolase 1/2/3: eno (CbuK_0336).
(6) Phosphoenolpyruvate => Pyruvate. ATP + Pyruvate <=> ADP + Phosphoenolpyruvate (R00200, EC 2.7.1.40). Catalysed by pyruvate kinase: pyk (CbuK_0075).

Pentose phosphate pathway, non-oxidative phase, fructose-6P => ribose-5P (module M00007, complete in this genome)
(1) D-Fructose 6-phosphate + D-Glyceraldehyde 3-phosphate <=> D-Erythrose 4-phosphate + D-Xylulose 5-phosphate (R01067, EC 2.2.1.1). Catalysed by transketolase: tkt (CbuK_0072).
(2) D-Erythrose 4-phosphate + D-Fructose 6-phosphate <=> Sedoheptulose 7-phosphate + D-Glyceraldehyde 3-phosphate. Sedoheptulose 7-phosphate + D-Glyceraldehyde 3-phosphate <=> D-Erythrose 4-phosphate + D-Fructose 6-phosphate (R08575, EC 2.2.1.2). Catalysed by transaldolase: CbuK_1580.
(3) Sedoheptulose 7-phosphate + D-Glyceraldehyde 3-phosphate <=> D-Ribose 5-phosphate + D-Xylulose 5-phosphate (R01641, EC 2.2.1.1). Catalysed by transketolase: tkt.
(4) D-Xylulose 5-phosphate <=> D-Ribulose 5-phosphate. D-Ribulose 5-phosphate <=> D-Xylulose 5-phosphate (R01529, EC 5.1.3.1). Catalysed by ribulose-phosphate 3-epimerase: rpe (CbuK_0172).
(5) D-Ribulose 5-phosphate <=> D-Ribose 5-phosphate. D-Ribose 5-phosphate <=> D-Ribulose 5-phosphate (R01056, EC 5.3.1.6). Catalysed by ribose 5-phosphate isomerase A: rpiA (CbuK_0214).

Methylcitrate cycle (module M00982, complete in this genome)
(1) Oxaloacetate + Propanoyl-CoA <=> 2-Methylcitrate. 2-Methylcitrate + CoA <=> Propanoyl-CoA + Oxaloacetate + H2O (R00931, EC 2.3.3.5). Catalysed by 2-methylcitrate synthase: prpC.
(2) 2-Methylcitrate => 2-Methyl-trans-aconitate. Reaction R11263. No gene is listed for this step.
(3) 2-Methyl-trans-aconitate => (Z)-But-2-ene-1,2,3-tricarboxylate. Reaction R11264. No gene is listed for this step.
* Alternative to steps 2-3: 2-Methylcitrate => (Z)-But-2-ene-1,2,3-tricarboxylate. 2-Methylcitrate <=> (Z)-But-2-ene-1,2,3-tricarboxylate + H2O (R04424, EC 4.2.1.79). Catalysed by 2-methylcitrate dehydratase: prpD (CbuK_0924).
(4) (Z)-But-2-ene-1,2,3-tricarboxylate <=> (2S,3R)-3-Hydroxybutane-1,2,3-tricarboxylate. (2S,3R)-3-Hydroxybutane-1,2,3-tricarboxylate <=> (Z)-But-2-ene-1,2,3-tricarboxylate + H2O (R04425, EC 4.2.1.99). Catalysed by aconitate hydratase A / 2-methylisocitrate dehydratase: acnA.
(5) (2S,3R)-3-Hydroxybutane-1,2,3-tricarboxylate <=> Succinate. (2S,3R)-3-Hydroxybutane-1,2,3-tricarboxylate <=> Pyruvate + Succinate (R00409, EC 4.1.3.30). Catalysed by methylisocitrate lyase: prpB (CbuK_0641).
(6) Succinate <=> Fumarate. Reaction R02164 (sdhA, sdhB, sdhC, sdhD), as in step 8 of module M00009.
(7) Fumarate <=> (S)-Malate. Reaction R01082 (fumC), as in step 9 of module M00009.
(8) (S)-Malate <=> Oxaloacetate. Reaction R00342 (mdh), as in step 10 of module M00009.

Glycine cleavage system (module M00621, complete in this genome)
(1) Glycine + Lipoylprotein <=> [Protein]-S8-aminomethyldihydrolipoyllysine + CO2 (R03425, EC 1.4.4.2). Catalysed by glycine cleavage system P protein (glycine dehydrogenase) subunit 1: gvcPA (CbuK_0294); glycine cleavage system P protein (glycine dehydrogenase) subunit 2: gvcPB (CbuK_0295).
(2) [Protein]-S8-aminomethyldihydrolipoyllysine + Tetrahydrofolate <=> Dihydrolipoylprotein + 5,10-Methylenetetrahydrofolate + Ammonia (R04125, EC 2.1.2.10). Catalysed by glycine cleavage system T protein (aminomethyltransferase): gvcT (CbuK_0292).
(3) Dihydrolipoylprotein => Lipoylprotein. Dihydrolipoylprotein + NAD+ <=> Lipoylprotein + NADH + H+ (R03815, EC 1.8.1.4). Catalysed by dihydrolipoyl dehydrogenase: lpdA.
(4) From the substrate of step 2: Glycine + Tetrahydrofolate => Ammonia + 5,10-Methylenetetrahydrofolate. Glycine + Tetrahydrofolate + NAD+ <=> 5,10-Methylenetetrahydrofolate + Ammonia + CO2 + NADH + H+ (R01221, EC 1.4.1.27). Catalysed by glycine cleavage system P protein (glycine dehydrogenase) subunit 1: gvcPA; glycine cleavage system P protein (glycine dehydrogenase) subunit 2: gvcPB; dihydrolipoyl dehydrogenase: lpdA; glycine cleavage system T protein (aminomethyltransferase): gvcT; glycine cleavage system H protein: gvcH (CbuK_0293).

Serine biosynthesis, glycerate-3P => serine (module M00020, complete in this genome)
(1) 3-Phospho-D-glycerate => 3-Phosphonooxypyruvate. 3-Phospho-D-glycerate + NAD+ <=> 3-Phosphonooxypyruvate + NADH + H+ (R01513, EC 1.1.1.95). Catalysed by D-3-phosphoglycerate dehydrogenase / 2-oxoglutarate reductase: CbuK_0275.
(2) 3-Phosphonooxypyruvate => O-Phospho-L-serine. O-Phospho-L-serine + 2-Oxoglutarate <=> 3-Phosphonooxypyruvate + L-Glutamate (R04173, EC 2.6.1.52). Catalysed by phosphoserine aminotransferase: serC (CbuK_1311).
(3) O-Phospho-L-serine => L-Serine. O-Phospho-L-serine + H2O <=> L-Serine + Orthophosphate (R00582, EC 3.1.3.3). Catalysed by phosphoserine phosphatase: CbuK_0277.

Reductive pentose phosphate cycle (Calvin cycle) (module M00165, partly present)
(1) CO2 + D-Ribulose 1,5-bisphosphate => 3-Phospho-D-glycerate. Reaction R00024. No gene is listed for this step.
(2) 3-Phospho-D-glycerate <=> 3-Phospho-D-glyceroyl phosphate. Reaction R01512 (pgk), as in step 3 of module M00002.
(3) 3-Phospho-D-glyceroyl phosphate <=> D-Glyceraldehyde 3-phosphate. Reaction R01061 (gap), as in step 2 of module M00002.
(4) D-Glyceraldehyde 3-phosphate <=> Glycerone phosphate. Reaction R01015 (tpiA), as in step 1 of module M00002.
(5) D-Glyceraldehyde 3-phosphate + Glycerone phosphate <=> D-Fructose 1,6-bisphosphate. D-Fructose 1,6-bisphosphate <=> Glycerone phosphate + D-Glyceraldehyde 3-phosphate (R01068, EC 4.1.2.13). Catalysed by fructose 1,6-bisphosphate aldolase/phosphatase: CbuK_1341; fructose-bisphosphate aldolase, class II: fbaA (CbuK_0230).
(6) D-Fructose 1,6-bisphosphate => D-Fructose 6-phosphate. D-Fructose 1,6-bisphosphate + H2O <=> D-Fructose 6-phosphate + Orthophosphate (R00762, EC 3.1.3.11). Catalysed by fructose 1,6-bisphosphate aldolase/phosphatase: CbuK_1341.
(7) D-Fructose 6-phosphate + D-Glyceraldehyde 3-phosphate <=> D-Erythrose 4-phosphate + D-Xylulose 5-phosphate. Reaction R01067 (tkt), as in step 1 of module M00007.
(8) D-Erythrose 4-phosphate + Glycerone phosphate => Sedoheptulose 1,7-bisphosphate. Sedoheptulose 1,7-bisphosphate <=> Glycerone phosphate + D-Erythrose 4-phosphate (R01829, EC 4.1.2.13). Catalysed by fructose-bisphosphate aldolase, class II: fbaA.
(9) From the product of step 7: D-Erythrose 4-phosphate + D-Fructose 6-phosphate <=> Sedoheptulose 7-phosphate + D-Glyceraldehyde 3-phosphate. Reaction R08575 (CbuK_1580), as in step 2 of module M00007.
(10) From the product of step 8: Sedoheptulose 1,7-bisphosphate => Sedoheptulose 7-phosphate. Reaction R01845. No gene is listed for this step.
(11) Sedoheptulose 7-phosphate + D-Glyceraldehyde 3-phosphate <=> D-Ribose 5-phosphate + D-Xylulose 5-phosphate. Reaction R01641 (tkt), as in step 3 of module M00007.
(12) D-Ribose 5-phosphate <=> D-Ribulose 5-phosphate. Reaction R01056 (rpiA), as in step 5 of module M00007.
(13) From the product of step 11: D-Xylulose 5-phosphate <=> D-Ribulose 5-phosphate. Reaction R01529 (rpe), as in step 4 of module M00007.
(14) D-Ribulose 5-phosphate => D-Ribulose 1,5-bisphosphate. Reaction R01523. No gene is listed for this step.

Glycolysis (Embden-Meyerhof pathway), glucose => pyruvate (module M00001, partly present)
(1) alpha-D-Glucose => alpha-D-Glucose 6-phosphate. Reaction R01786 or R02189 or R09085. No gene is listed for this step.
(2) alpha-D-Glucose 6-phosphate <=> D-Fructose 6-phosphate (R13199, EC 5.3.1.9). Catalysed by glucose-6-phosphate isomerase: pgi (CbuK_0716).
(3) D-Fructose 6-phosphate => D-Fructose 1,6-bisphosphate. ATP + D-Fructose 6-phosphate <=> ADP + D-Fructose 1,6-bisphosphate (R00756, EC 2.7.1.11). Catalysed by 6-phosphofructokinase 1: pfkA (CbuK_0538); ATP-dependent phosphofructokinase / diphosphate-dependent phosphofructokinase: CbuK_1135.
(4) D-Fructose 1,6-bisphosphate <=> Glycerone phosphate + D-Glyceraldehyde 3-phosphate. Reaction R01068 (CbuK_1341, fbaA), as in step 5 of module M00165.
(5) Glycerone phosphate <=> D-Glyceraldehyde 3-phosphate. Reaction R01015 (tpiA), as in step 1 of module M00002.
(6) D-Glyceraldehyde 3-phosphate <=> 3-Phospho-D-glyceroyl phosphate. Reaction R01061 (gap), as in step 2 of module M00002.
(7) 3-Phospho-D-glyceroyl phosphate <=> 3-Phospho-D-glycerate. Reaction R01512 (pgk), as in step 3 of module M00002.
(8) 3-Phospho-D-glycerate <=> 2-Phospho-D-glycerate. Reaction R01518 (gpmI), as in step 4 of module M00002.
(9) 2-Phospho-D-glycerate <=> Phosphoenolpyruvate. Reaction R00658 (eno), as in step 5 of module M00002.
(10) Phosphoenolpyruvate => Pyruvate. Reaction R00200 (pyk), as in step 6 of module M00002.

Semi-phosphorylative Entner-Doudoroff pathway, gluconate => glycerate-3P (module M00308, partly present)
(1) D-Gluconic acid => 2-Dehydro-3-deoxy-D-gluconate. Reaction R01538. No gene is listed for this step.
(2) 2-Dehydro-3-deoxy-D-gluconate => 2-Dehydro-3-deoxy-6-phospho-D-gluconate. ATP + 2-Dehydro-3-deoxy-D-gluconate <=> ADP + 2-Dehydro-3-deoxy-6-phospho-D-gluconate (R01541, EC 2.7.1.45). Catalysed by 2-dehydro-3-deoxygluconokinase: kdgK (CbuK_1084).
(3) 2-Dehydro-3-deoxy-6-phospho-D-gluconate <=> D-Glyceraldehyde 3-phosphate + Pyruvate (R05605, EC 4.1.2.14). Catalysed by 2-dehydro-3-deoxyphosphogluconate aldolase / (4S)-4-hydroxy-2-oxoglutarate aldolase: eda (CbuK_1139).
(4) D-Glyceraldehyde 3-phosphate <=> 3-Phospho-D-glyceroyl phosphate. Reaction R01061 (gap), as in step 2 of module M00002.
(5) 3-Phospho-D-glyceroyl phosphate <=> 3-Phospho-D-glycerate. Reaction R01512 (pgk), as in step 3 of module M00002.

Further reactions
* Acetyl-CoA => Malonyl-CoA. ATP + Acetyl-CoA + HCO3- <=> ADP + Orthophosphate + Malonyl-CoA (R00742, EC 6.4.1.2). Catalysed by acetyl-CoA carboxylase, biotin carboxylase subunit: accC (CbuK_0281); acetyl-CoA carboxylase carboxyl transferase subunit alpha: accA (CbuK_1738); acetyl-CoA carboxylase carboxyl transferase subunit beta: accD (CbuK_0758); acetyl-CoA carboxylase biotin carboxyl carrier protein: accB (CbuK_0282).
* 3-Hydroxypropionyl-CoA => Propenoyl-CoA. 3-Hydroxypropionyl-CoA <=> Propenoyl-CoA + H2O (R03045, EC 4.2.1.17). Catalysed by 3-hydroxyacyl-CoA dehydrogenase / enoyl-CoA hydratase / 3-hydroxybutyryl-CoA epimerase: yfcX (CbuK_1262).
* Crotonoyl-CoA <=> (S)-3-Hydroxybutanoyl-CoA. (S)-3-Hydroxybutanoyl-CoA <=> Crotonoyl-CoA + H2O (R03026, EC 4.2.1.17). Catalysed by 3-hydroxyacyl-CoA dehydrogenase / enoyl-CoA hydratase / 3-hydroxybutyryl-CoA epimerase: yfcX.
* (S)-3-Hydroxybutanoyl-CoA <=> Acetoacetyl-CoA. (S)-3-Hydroxybutanoyl-CoA + NAD+ <=> Acetoacetyl-CoA + NADH + H+ (R01975, EC 1.1.1.35). Catalysed by 3-hydroxyacyl-CoA dehydrogenase / enoyl-CoA hydratase / 3-hydroxybutyryl-CoA epimerase: yfcX.
* Acetoacetyl-CoA <=> Acetyl-CoA. 2 Acetyl-CoA <=> CoA + Acetoacetyl-CoA (R00238, EC 2.3.1.9). Catalysed by acetyl-CoA C-acetyltransferase: CbuK_0865, CbuK_1263.
* Hydrogen peroxide => Oxygen. 2 Hydrogen peroxide <=> Oxygen + 2 H2O (R00009, EC 1.11.1.6). Catalysed by catalase: katE (CbuK_0476).
* Glycine => L-Serine. 5,10-Methylenetetrahydrofolate + Glycine + H2O <=> Tetrahydrofolate + L-Serine (R00945, EC 2.1.2.1). Catalysed by glycine hydroxymethyltransferase: glyA (CbuK_1492).
* (S)-Malate <=> Pyruvate. (S)-Malate + NAD+ <=> Pyruvate + CO2 + NADH + H+ (R00214, EC 1.1.1.38). Catalysed by malate dehydrogenase (oxaloacetate-decarboxylating): sfcA (CbuK_0691).
* 10-Formyltetrahydrofolate => 5,10-Methenyltetrahydrofolate. 5,10-Methenyltetrahydrofolate + H2O <=> 10-Formyltetrahydrofolate + H+ (R01655, EC 3.5.4.9). Catalysed by methylenetetrahydrofolate dehydrogenase (NADP+) / methenyltetrahydrofolate cyclohydrolase: folD (CbuK_0508).
* 5,10-Methenyltetrahydrofolate => 5,10-Methylenetetrahydrofolate. 5,10-Methylenetetrahydrofolate + NADP+ <=> 5,10-Methenyltetrahydrofolate + NADPH (R01220, EC 1.5.1.5). Catalysed by methylenetetrahydrofolate dehydrogenase (NADP+) / methenyltetrahydrofolate cyclohydrolase: folD.
* 5,10-Methylenetetrahydrofolate => 5-Methyltetrahydrofolate. 5-Methyltetrahydrofolate + NAD+ <=> 5,10-Methylenetetrahydrofolate + NADH + H+ (R07168, EC 1.5.1.54). Catalysed by methylenetetrahydrofolate reductase (NADH): metF (CbuK_2094).
* 3-Oxopropanoate => Acetyl-CoA. 3-Oxopropanoate + CoA + NAD+ <=> Acetyl-CoA + CO2 + NADH + H+ (R00705, EC 1.2.1.18, 1.2.1.27). Catalysed by malonate-semialdehyde dehydrogenase (acetylating) / methylmalonate-semialdehyde dehydrogenase: mmsA (CbuK_0910).
* 3-Oxopropanoate => Acetyl-CoA. 3-Oxopropanoate + CoA + NADP+ <=> Acetyl-CoA + CO2 + NADPH + H+ (R00706, EC 1.2.1.18). Catalysed by malonate-semialdehyde dehydrogenase (acetylating) / methylmalonate-semialdehyde dehydrogenase: mmsA.
* Oxaloacetate => Phosphoenolpyruvate. ATP + Oxaloacetate <=> ADP + Phosphoenolpyruvate + CO2 (R00341, EC 4.1.1.49). Catalysed by phosphoenolpyruvate carboxykinase (ATP): pckA (CbuK_2142).
* O-Acetyl-L-serine + Hydrogen sulfide => L-Cysteine. O-Acetyl-L-serine + Hydrogen sulfide <=> L-Cysteine + Acetate (R00897, EC 2.5.1.47). Catalysed by cysteine synthase: CbuK_2075.
* D-Ribose 5-phosphate <=> 5-Phospho-alpha-D-ribose 1-diphosphate. ATP + D-Ribose 5-phosphate <=> AMP + 5-Phospho-alpha-D-ribose 1-diphosphate (R01049, EC 2.7.6.1). Catalysed by ribose-phosphate pyrophosphokinase: prs (CbuK_0127).
* Pyruvate => Acetyl-CoA. Pyruvate + CoA + NAD+ <=> Acetyl-CoA + CO2 + NADH + H+ (R00209, EC 1.2.1.104). Catalysed by pyruvate dehydrogenase E1 component: aceE (CbuK_1398); dihydrolipoyl dehydrogenase: lpdA; pyruvate dehydrogenase E2 component (dihydrolipoyllysine-residue acetyltransferase): pdhC.1 (CbuK_1397).
* Crotonoyl-CoA => Butanoyl-CoA. Butanoyl-CoA + NAD+ <=> Crotonoyl-CoA + NADH + H+ (R01171, EC 1.3.1.44). Catalysed by enoyl-[acyl-carrier protein] reductase / trans-2-enoyl-CoA reductase (NAD+): CbuK_0462.
* 2-Oxoglutarate => Succinyl-CoA. 2-Oxoglutarate + CoA + NAD+ <=> Succinyl-CoA + CO2 + NADH + H+ (R08549, EC 1.2.1.105). Catalysed by 2-oxoglutarate dehydrogenase E1 component: sucA; dihydrolipoyl dehydrogenase: lpdA; 2-oxoglutarate dehydrogenase E2 component (dihydrolipoamide succinyltransferase): sucB.
* alpha-D-Glucose 6-phosphate <=> beta-D-Fructose 6-phosphate (R02740, EC 5.3.1.9). Catalysed by glucose-6-phosphate isomerase: pgi.
* L-Serine => Ammonia + Pyruvate. L-Serine <=> Pyruvate + Ammonia (R00220, EC 4.3.1.17). Catalysed by L-serine dehydratase: sdaA (CbuK_0384).

Modules complete in this genome
* Serine biosynthesis, glycerate-3P => serine (M00020)
* Citrate cycle, first carbon oxidation, oxaloacetate => 2-oxoglutarate (M00010)
* Citrate cycle, second carbon oxidation, 2-oxoglutarate => oxaloacetate (M00011)
* Glycolysis, core module involving three-carbon compounds (M00002)
* PRPP biosynthesis, ribose-5P => PRPP (M00005)
* Pentose phosphate pathway, non-oxidative phase, fructose-6P => ribose-5P (M00007)
* Citrate cycle (TCA cycle, Krebs cycle) (M00009)
* Glycine cleavage system (M00621)
* Pyruvate oxidation, pyruvate => acetyl-CoA (M00307)
* Methylcitrate cycle (M00982)
